Vitamin B6 metabolism in Odoribacter splanchnicus
Subsystem of Odoribacter_splanchnicus_1651_6_DSM_20712 (opencobra/cobratoolbox), a genome-scale metabolic model of Odoribacter splanchnicus. It holds 8 reactions and 8 genes.

- H2O + NAD+ + D-Erythrose 4-phosphate <=> 2 H+ + NADH + 4-Phospho-D-erythronate in the cytosol. Erythrose 4-phosphate dehydrogenase (EC 1.2.1.72), encoded by 709991.5.peg.49 or 709991.5.peg.48.
- D-ribulose 5-phosphate(2-) + L-glutamine + Glyceraldehyde 3-phosphate => H+ + 3 H2O + L-glutamate(1-) + phosphate + Pyridoxal 5'-phosphate in the cytosol. Pyridoxine biosynthesis glutamine amidotransferase, encoded by 709991.5.peg.2220 or 709991.5.peg.2219.
- L-glutamate(1-) + 2-Oxo-3-hydroxy-4-phosphobutanoate <=> 2-Oxoglutarate + O-Phospho-4-hydroxy-L-threonine in the cytosol. O-Phospho-4-hydroxy-L-threonine:2-oxoglutarate aminotransferase (EC 2.6.1.52), encoded by 709991.5.peg.1898.
- H2O + O-Phospho-4-hydroxy-L-threonine => 4-Hydroxy-L-threonine + phosphate in the cytosol. 4-Hydroxy-L-threonine synthase (EC 4.2.3, 4.2.3.1), encoded by 709991.5.peg.309.
- NAD+ + O-Phospho-4-hydroxy-L-threonine <=> H+ + NADH + 2-Amino-3-oxo-4-phosphonooxybutyrate in the cytosol. NAD-dependent threonine 4-phosphate dehydrogenase, encoded by 709991.5.peg.271.
- ATP + Pyridoxamine => H+ + ADP + Pyridoxamine 5'-phosphate in the cytosol. pyridoxamine kinase (EC 2.7.1.35), encoded by 709991.5.peg.3349.
- ATP + Pyridoxal => H+ + ADP + Pyridoxal 5'-phosphate in the cytosol. pyridoxal kinase (EC 2.7.1.35), encoded by 709991.5.peg.3349.
- ATP + Pyridoxine => H+ + ADP + Pyridoxine 5'-phosphate in the cytosol. pyridoxine kinase (EC 2.7.1.35), encoded by 709991.5.peg.3349.

Genes: 709991.5.peg.309, 709991.5.peg.49, 709991.5.peg.48, 709991.5.peg.1898, 709991.5.peg.271, 709991.5.peg.2220, 709991.5.peg.2219, 709991.5.peg.3349